Cardiolipin Biosynthesis CL(15:0/21:0/23:0/i-24:0) (SMP0662743)

Organism: Rattus norvegicus
Category: Metabolite Pathway / Metabolic
Propagated by homology from SMP0222229

Description:
Cardiolipin (CL) is an important component of the inner mitochondrial membrane where it constitutes about 20% of the total lipid composition. It is essential for the optimal function of numerous enzymes that are involved in mitochondrial energy metabolism (Wikipedia). Cardiolipin biosynthesis occurs mainly in the mitochondria, but there also exists an alternative synthesis route for CDP-diacylglycerol that takes place in the endoplasmic reticulum. This second route may supplement this pathway. All membrane-localized enzymes are coloured dark green in the image. First, dihydroxyacetone phosphate (or glycerone phosphate) from glycolysis is used by the cytosolic enzyme glycerol-3-phosphate dehydrogenase [NAD(+)] to synthesize sn-glycerol 3-phosphate. Second, the mitochondrial outer membrane enzyme glycerol-3-phosphate acyltransferase esterifies an acyl-group to the sn-1 position of sn-glycerol 3-phosphate to form 1-acyl-sn-glycerol 3-phosphate (lysophosphatidic acid or LPA). Third, the enzyme 1-acyl-sn-glycerol-3-phosphate acyltransferase converts LPA into phosphatidic acid (PA or 1,2-diacyl-sn-glycerol 3-phosphate) by esterifying an acyl-group to the sn-2 position of the glycerol backbone. PA is then transferred to the inner mitochondrial membrane to continue cardiolipin synthesis. Fourth, magnesium-dependent phosphatidate cytidylyltransferase catalyzes the conversion of PA into CDP-diacylglycerol. Fifth, CDP-diacylglycerol--glycerol-3-phosphate 3-phosphatidyltransferase synthesizes phosphatidylglycerophosphate (PGP). Sixth, phosphatidylglycerophosphatase and protein-tyrosine phosphatase dephosphorylates PGP to form phosphatidylglycerol (PG). Last, cardiolipin synthase catalyzes the synthesis of cardiolipin by transferring a phosphatidyl group from a second CDP-diacylglycerol to PG. It requires a divalent metal cation cofactor.

References:
PMID 15057822, PMID 22673903, PMID 15489334, PMID 15632090